One subsystem of Path2Models BMID000000142230, a genome-scale metabolic model of Sinorhizobium meliloti (strain BL225C): 3 reactions and 8 genes.
The model assigns no subsystems; reactions are grouped by the KEGG pathway of their KEGG reaction, so a group may be only a fragment of its pathway. Arrows are two-way because the pipeline did not curate directions.

reaction | equation | compartment | EC | gene rule | PMID
L-Phenylalanine:2-oxoglutarate aminotransferase | 2-oxoglutarate + L-phenylalanine <-> keto-phenylpyruvate + L-glutamate | intracellular | 2.6.1.1, 2.6.1.24, 2.6.1.42, 2.6.1.5, 2.6.1.57, 2.6.1.58, 2.6.1.60, 2.6.1.7, 2.6.1.9 | SinmeB_3413 or SinmeB_0671 or SinmeB_2493 or SinmeB_3040 or SinmeB_6491 or SinmeB_2152 or SinmeB_3058 | -
L-phenylalanine:pyruvate aminotransferase | pyruvate + L-phenylalanine <-> keto-phenylpyruvate + L-alanine zwitterion | intracellular | 2.6.1.58 | SinmeB_0671 or SinmeB_2152 or SinmeB_2493 or SinmeB_3040 or SinmeB_3058 or SinmeB_3413 or SinmeB_6491 | -
putrescine:putrescine 4-aminobutyltransferase (ammonia-forming) | NH4(+) + sym-homospermidinium(3+) <-> 2 putrescine | intracellular | 2.5.1.44 | SinmeB_2631 | -

Genes: SinmeB_3413, SinmeB_0671, SinmeB_2493, SinmeB_3040, SinmeB_6491, SinmeB_2152, SinmeB_3058, SinmeB_2631

Subsystem: Tropane, piperidine and pyridine alkaloid biosynthesis